# Biosynthesis of nucleotide sugars - Bacillus haikouensis
KEGG pathway bhai01250
Organism: Bacillus haikouensis (Prokaryotes > Bacteria > Bacilli > Bacillus)
The steps and any description are KEGG's general ones. This genome's genes are matched to them by orthology.
Class: Pathway map

UDP-MurNAc biosynthesis, Fru-6P => UDP-MurNAc (module M00995, complete in this genome)
1. D-Fructose 6-phosphate => D-Glucosamine 6-phosphate. L-Glutamine + D-Fructose 6-phosphate <=> L-Glutamate + D-Glucosamine 6-phosphate (R00768, EC 2.6.1.16). Catalysed by glutamine---fructose-6-phosphate transaminase (isomerizing): glmS (KJK41_01065).
2. D-Glucosamine 6-phosphate => alpha-D-Glucosamine 1-phosphate. alpha-D-Glucosamine 1-phosphate <=> D-Glucosamine 6-phosphate (R02060, EC 5.4.2.10). Catalysed by phosphoglucosamine mutase: KJK41_01060.
3. alpha-D-Glucosamine 1-phosphate => N-Acetyl-alpha-D-glucosamine 1-phosphate. Acetyl-CoA + alpha-D-Glucosamine 1-phosphate <=> CoA + N-Acetyl-alpha-D-glucosamine 1-phosphate (R05332, EC 2.3.1.157). Catalysed by bifunctional UDP-N-acetylglucosamine pyrophosphorylase / glucosamine-1-phosphate N-acetyltransferase: glmU (KJK41_00325).
4. N-Acetyl-alpha-D-glucosamine 1-phosphate => UDP-N-acetyl-alpha-D-glucosamine. UTP + N-Acetyl-alpha-D-glucosamine 1-phosphate <=> Diphosphate + UDP-N-acetyl-alpha-D-glucosamine (R00416, EC 2.7.7.23). Catalysed by bifunctional UDP-N-acetylglucosamine pyrophosphorylase / glucosamine-1-phosphate N-acetyltransferase: glmU.
5. UDP-N-acetyl-alpha-D-glucosamine => UDP-N-acetyl-3-(1-carboxyvinyl)-D-glucosamine. Phosphoenolpyruvate + UDP-N-acetyl-alpha-D-glucosamine <=> UDP-N-acetyl-3-(1-carboxyvinyl)-D-glucosamine + Orthophosphate (R00660, EC 2.5.1.7). Catalysed by UDP-N-acetylglucosamine 1-carboxyvinyltransferase: murA (KJK41_20750), KJK41_20925.
6. UDP-N-acetyl-3-(1-carboxyvinyl)-D-glucosamine => UDP-N-acetylmuramate. UDP-N-acetylmuramate + NAD+ <=> UDP-N-acetyl-3-(1-carboxyvinyl)-D-glucosamine + NADH + H+ (R03191, EC 1.3.1.98). Catalysed by UDP-N-acetylmuramate dehydrogenase: murB (KJK41_19435). Alternatively: UDP-N-acetylmuramate + NADP+ <=> UDP-N-acetyl-3-(1-carboxyvinyl)-D-glucosamine + NADPH + H+ (R03192, EC 1.3.1.98). Catalysed by UDP-N-acetylmuramate dehydrogenase: murB.

UDP-Glc biosynthesis, Glc => UDP-Glc (module M00549, complete in this genome)
1. alpha-D-Glucose => alpha-D-Glucose 6-phosphate. ATP + alpha-D-Glucose <=> ADP + alpha-D-Glucose 6-phosphate (R01786, EC 2.7.1.2). Catalysed by glucokinase: KJK41_15235.
2. alpha-D-Glucose 6-phosphate => D-Glucose 1-phosphate. D-Glucose 1-phosphate <=> alpha-D-Glucose 6-phosphate (R00959, EC 5.4.2.2). Catalysed by phosphoglucomutase: KJK41_06765.
3. D-Glucose 1-phosphate => UDP-glucose. UTP + D-Glucose 1-phosphate <=> Diphosphate + UDP-glucose (R00289, EC 2.7.7.9). Catalysed by UTP--glucose-1-phosphate uridylyltransferase: galU (KJK41_20345).

UDP-QuiNAc biosynthesis, UDP-GlcNAc => UDP-QuiNAc (module M01009, complete in this genome)
1. UDP-N-acetyl-alpha-D-glucosamine => UDP-2-acetamido-4-dehydro-2,6-dideoxyglucose. UDP-N-acetyl-alpha-D-glucosamine <=> UDP-2-acetamido-4-dehydro-2,6-dideoxyglucose + H2O (R10266, EC 4.2.1.135). Catalysed by UDP-N-acetylglucosamine 4,6-dehydratase: KJK41_20350.
2. UDP-2-acetamido-4-dehydro-2,6-dideoxyglucose => UDP-2-acetamido-2,6-dideoxy-alpha-D-glucose. UDP-2-acetamido-4-dehydro-2,6-dideoxyglucose + NADPH + H+ <=> UDP-2-acetamido-2,6-dideoxy-alpha-D-glucose + NADP+ (R12556, EC 1.1.1.-). Catalysed by UDP-4-keto-6-deoxy-GlcNAc-4-reductase: KJK41_09715.

Further reactions
  UDP-N-acetyl-alpha-D-glucosamine => UDP-2-acetamido-2,6-dideoxy-beta-L-arabino-hexos-4-ulose. UDP-N-acetyl-alpha-D-glucosamine <=> UDP-2-acetamido-2,6-dideoxy-beta-L-arabino-hexos-4-ulose + H2O (R09697, EC 4.2.1.115). Catalysed by UDP-N-acetylglucosamine 4,6-dehydratase: KJK41_09705.
  D-glycero-beta-D-manno-Heptose 1,7-bisphosphate => D-glycero-beta-D-manno-Heptose 1-phosphate. D-glycero-beta-D-manno-Heptose 1,7-bisphosphate + H2O <=> D-glycero-beta-D-manno-Heptose 1-phosphate + Orthophosphate (R05647, EC 3.1.3.82). Catalysed by D-glycero-D-manno-heptose 1,7-bisphosphate phosphatase: KJK41_13050.
  UDP-N-acetyl-alpha-D-glucosamine => UDP-N-acetyl-2-amino-2-deoxy-D-glucuronate. UDP-N-acetyl-alpha-D-glucosamine + 2 NAD+ + H2O <=> UDP-N-acetyl-2-amino-2-deoxy-D-glucuronate + 2 NADH + 2 H+ (R00421, EC 1.1.1.136). Catalysed by UDP-N-acetyl-D-glucosamine dehydrogenase: KJK41_05550.
  D-Fructose 6-phosphate <=> D-Mannose 6-phosphate. D-Mannose 6-phosphate <=> D-Fructose 6-phosphate (R00772, EC 5.3.1.8). Catalysed by mannose-6-phosphate isomerase: manA (KJK41_20025).
  dTDP-4-dehydro-beta-L-rhamnose => dTDP-L-rhamnose. dTDP-L-rhamnose + NADP+ <=> dTDP-4-dehydro-beta-L-rhamnose + NADPH + H+ (R02777, EC 1.1.1.133). Catalysed by dTDP-4-dehydrorhamnose reductase: KJK41_09710.
  D-glycero-alpha-D-manno-Heptose 1,7-bisphosphate => D-glycero-alpha-D-manno-Heptose 1-phosphate. D-glycero-alpha-D-manno-Heptose 1,7-bisphosphate + H2O <=> D-glycero-alpha-D-manno-Heptose 1-phosphate + Orthophosphate (R09771, EC 3.1.3.83). Catalysed by D-glycero-D-manno-heptose 1,7-bisphosphate phosphatase: KJK41_13050.
  UDP-glucose => UDP-glucuronate. UDP-glucose + H2O + 2 NAD+ <=> UDP-glucuronate + 2 NADH + 2 H+ (R00286, EC 1.1.1.22). Catalysed by UDPglucose 6-dehydrogenase: KJK41_20325.
  UDP-N-acetyl-alpha-D-glucosamine <=> UDP-N-acetyl-D-mannosamine (R00420, EC 5.1.3.14). Catalysed by UDP-N-acetylglucosamine 2-epimerase (non-hydrolysing): wecB (KJK41_09700), wecB (KJK41_20835).
  UDP-glucose <=> UDP-alpha-D-galactose (R00291, EC 5.1.3.2). Catalysed by UDP-glucose 4-epimerase: KJK41_09660, KJK41_20075.
  D-Glucose 1-phosphate => ADP-glucose. ATP + D-Glucose 1-phosphate <=> Diphosphate + ADP-glucose (R00948, EC 2.7.7.27). Catalysed by glucose-1-phosphate adenylyltransferase: KJK41_17470, KJK41_17475.
  alpha-D-Glucose 6-phosphate <=> D-Fructose 6-phosphate (R13199, EC 5.3.1.9). Catalysed by glucose-6-phosphate isomerase: KJK41_17765.
  D-Fructose => D-Fructose 6-phosphate. ATP + D-Fructose <=> ADP + D-Fructose 6-phosphate (R00760, EC 2.7.1.4). Catalysed by fructokinase: KJK41_20030.

Modules complete in this genome
  UDP-Glc biosynthesis, Glc => UDP-Glc (M00549)
  UDP-GlcNAc biosynthesis, prokaryotes, Fru-6P => UDP-GlcNAc (M00909)
  UDP-MurNAc biosynthesis, Fru-6P => UDP-MurNAc (M00995)
  UDP-QuiNAc biosynthesis, UDP-GlcNAc => UDP-QuiNAc (M01009)
